Fatty acid oxidation, peroxisome in Homo sapiens
Subsystem of Recon1 (opencobra/cobratoolbox), a genome-scale metabolic model of Homo sapiens. It holds 19 reactions and 6 genes.

- 3 CoA + 2 dioxygen + 3 H2O + 3 NAD+ + pristanoyl coa => Acetyl-CoA + 2 hydrogen peroxide + 3 H+ + 2 Propanoyl-CoA + 4,8 dimethylnonanoyl-CoA + 3 NADH in the peroxisome. Peroxisomal lumped long chain fatty acid oxidation, encoded by HSD17B4 and ACOX3 and ACAA1 and EHHADH.
- CoA + dioxygen + H2O + NAD+ + tetracosapentaenoyl coenzyme A, n-3 => Acetyl-CoA + hydrogen peroxide + H+ + NADH + clupanodonyl CoA in the peroxisome. Beta oxidation of long chain fatty acid, encoded by (HSD17B4 and ACAA1 and ACOX1) or (ACAA1 and ACOX1 and EHHADH) or (ACOX1 and ACAA1 and EHHADH) or (ACOX1 and HSD17B4 and ACAA1).
- CoA + dioxygen + H2O + NAD+ + tetracosatetraenoyl coenzyme A => Acetyl-CoA + hydrogen peroxide + H+ + NADH + adrenyl coenzyme A in the peroxisome. Beta oxidation of long chain fatty acid, encoded by (ACOX1 and HSD17B4 and ACAA1) or (ACOX1 and ACAA1 and EHHADH) or (ACAA1 and ACOX1 and EHHADH) or (HSD17B4 and ACAA1 and ACOX1).
- CoA + dioxygen + H2O + NAD+ + adrenyl coenzyme A => Acetyl-CoA + hydrogen peroxide + H+ + NADH + C20:4-CoA in the peroxisome. Beta oxidation of long chain fatty acid, encoded by (HSD17B4 and ACAA1 and ACOX1) or (ACOX1 and ACAA1 and EHHADH) or (ACAA1 and ACOX1 and EHHADH) or (ACOX1 and HSD17B4 and ACAA1).
- CoA + dioxygen + H2O + NAD+ + tetracosapentaenoyl coenzyme A, n-6 => Acetyl-CoA + hydrogen peroxide + H+ + NADH + docosa-4,7,10,13,16-pentaenoyl coenzyme A in the peroxisome. Beta oxidation of long chain fatty acid, encoded by (HSD17B4 and ACAA1 and ACOX1) or (ACOX1 and HSD17B4 and ACAA1) or (ACAA1 and ACOX1 and EHHADH) or (ACOX1 and ACAA1 and EHHADH).
- CoA + dioxygen + H2O + NAD+ + docosa-4,7,10,13,16-pentaenoyl coenzyme A => Acetyl-CoA + hydrogen peroxide + H+ + NADH + timnodonyl coenzyme A in the peroxisome. Beta oxidation of long chain fatty acid, encoded by (ACOX1 and HSD17B4 and ACAA1) or (ACAA1 and ACOX1 and EHHADH) or (ACOX1 and ACAA1 and EHHADH) or (HSD17B4 and ACAA1 and ACOX1).
- CoA + H2O + NAD+ + timnodonyl coenzyme A => Acetyl-CoA + H+ + NADH + stearidonyl coenzyme A in the peroxisome. Beta oxidation of long chain fatty acid, encoded by (ACAA1 and ACOX1 and EHHADH) or (ACOX1 and HSD17B4 and ACAA1) or (ACOX1 and ACAA1 and EHHADH) or (HSD17B4 and ACAA1 and ACOX1).
- 5 CoA + dioxygen + 5 H2O + 5 NAD+ + stearidonyl coenzyme A => 5 Acetyl-CoA + Octanoyl-CoA (n-C8:0CoA) + hydrogen peroxide + 5 H+ + 5 NADH in the peroxisome. Beta oxidation of long chain fatty acid, encoded by (ACOX1 and HSD17B4 and ACAA1) or (ACAA1 and ACOX1 and EHHADH) or (ACOX1 and ACAA1 and EHHADH) or (HSD17B4 and ACAA1 and ACOX1).
- 2 CoA + 2 H2O + 2 NAD+ + docosa-4,7,10,13,16-pentaenoyl coenzyme A => 2 Acetyl-CoA + 2 H+ + 2 NADH + gamma-linolenoyl-CoA in the peroxisome. Beta oxidation of long chain fatty acid, encoded by (HSD17B4 and ACAA1 and ACOX1) or (ACOX1 and ACAA1 and EHHADH) or (ACOX1 and HSD17B4 and ACAA1) or (ACAA1 and ACOX1 and EHHADH).
- 5 CoA + 2 dioxygen + 5 H2O + 5 NAD+ + gamma-linolenoyl-CoA => 5 Acetyl-CoA + Octanoyl-CoA (n-C8:0CoA) + 2 hydrogen peroxide + 5 H+ + 5 NADH in the peroxisome. Beta oxidation of long chain fatty acid, encoded by (HSD17B4 and ACAA1 and ACOX1) or (ACAA1 and ACOX1 and EHHADH) or (ACOX1 and HSD17B4 and ACAA1) or (ACOX1 and ACAA1 and EHHADH).
- 3 CoA + 3 dioxygen + 3 H2O + 3 NAD+ + nervonyl coenzyme A => 3 Acetyl-CoA + 3 hydrogen peroxide + 3 H+ + 3 NADH + Octadecenoyl-CoA (n-C18:1CoA) in the peroxisome. Beta oxidation of long chain fatty acid, encoded by (HSD17B4 and ACAA1 and ACOX1) or (ACOX1 and ACAA1 and EHHADH) or (ACOX1 and HSD17B4 and ACAA1) or (ACAA1 and ACOX1 and EHHADH).
- CoA + dioxygen + H2O + NAD+ + tetracosahexaenoyl coenzyme A => Acetyl-CoA + hydrogen peroxide + H+ + NADH + cervonyl coenzyme A in the peroxisome. Beta oxidation of long chain fatty acid, encoded by (HSD17B4 and ACAA1 and ACOX1) or (ACOX1 and HSD17B4 and ACAA1) or (ACAA1 and ACOX1 and EHHADH) or (ACOX1 and ACAA1 and EHHADH).
- CoA + H2O + NAD+ + cervonyl coenzyme A => Acetyl-CoA + H+ + NADH + timnodonyl coenzyme A in the peroxisome. Beta oxidation of long chain fatty acid, encoded by (HSD17B4 and ACAA1 and ACOX1) or (ACOX1 and HSD17B4 and ACAA1) or (ACAA1 and ACOX1 and EHHADH) or (ACOX1 and ACAA1 and EHHADH).
- CoA + dioxygen + H2O + NAD+ + Hexacosanoyl-CoA (n-C26:0CoA) => Acetyl-CoA + hydrogen peroxide + H+ + NADH + lignocericyl coenzyme A in the peroxisome. Beta oxidation of long chain fatty acid, encoded by (HSD17B4 and ACAA1 and ACOX1) or (ACOX1 and ACAA1 and EHHADH) or (ACOX1 and HSD17B4 and ACAA1) or (ACAA1 and ACOX1 and EHHADH).
- 2 CoA + 2 dioxygen + 2 H2O + 2 NAD+ + lignocericyl coenzyme A => 2 Acetyl-CoA + 2 hydrogen peroxide + 2 H+ + 2 NADH + arachidyl coenzyme A in the peroxisome. Beta oxidation of long chain fatty acid, encoded by (ACOX1 and HSD17B4 and ACAA1) or (ACAA1 and ACOX1 and EHHADH) or (ACOX1 and ACAA1 and EHHADH) or (HSD17B4 and ACAA1 and ACOX1).
- CoA + dioxygen + H2O + NAD+ + arachidyl coenzyme A => Acetyl-CoA + hydrogen peroxide + H+ + NADH + Stearoyl-CoA (n-C18:0CoA) in the peroxisome. Beta oxidation of long chain fatty acid, encoded by (HSD17B4 and ACAA1 and ACOX1) or (ACOX1 and ACAA1 and EHHADH) or (ACOX1 and HSD17B4 and ACAA1) or (ACAA1 and ACOX1 and EHHADH).
- CoA + dioxygen + H2O + NAD+ + Stearoyl-CoA (n-C18:0CoA) => Acetyl-CoA + Palmitoyl-CoA (n-C16:0CoA) + hydrogen peroxide + H+ + NADH in the peroxisome. Beta oxidation of long chain fatty acid, encoded by (ACOX1 and HSD17B4 and ACAA1) or (ACOX1 and ACAA1 and EHHADH) or (ACAA1 and ACOX1 and EHHADH) or (HSD17B4 and ACAA1 and ACOX1).
- 4 CoA + Palmitoyl-CoA (n-C16:0CoA) + 4 dioxygen + 4 H2O + 4 NAD+ => 4 Acetyl-CoA + Octanoyl-CoA (n-C8:0CoA) + 4 hydrogen peroxide + 4 H+ + 4 NADH in the peroxisome. Beta oxidation of long chain fatty acid, encoded by (ACOX1 and HSD17B4 and ACAA1) or (ACOX1 and ACAA1 and EHHADH) or (ACAA1 and ACOX1 and EHHADH) or (HSD17B4 and ACAA1 and ACOX1).
- dioxygen + 2-oxoglutarate(2-) + phytanyl coa => 2-Hydroxyphytanoyl-CoA + CO2 + succinate(2-) in the peroxisome. Phytanoyl-CoA dioxygenase, peroxisomal (EC 1.14.11.18), encoded by PHYH.